Achromobacter xylosoxidans GCA_016027035.1 (cristalzucsd/Achromobacter_xylosoxidans), a genome-scale metabolic model of Achromobacter xylosoxidans: subsystems with one or two reactions
The model file names no subsystems; reactions are grouped by the subsystem or pathway that their identifiers have in BiGG, VMH, KEGG or MetaCyc, so a group may be only a fragment of its pathway.

Butanoate metabolism
- H2O + CO2 <=> H+ + Bicarbonate in the cytoplasm. HCO3 equilibration reaction (EC 4.2.1.1), encoded by G_QPR93195__46__1 [QPR93195.1] or G_QPR96578__46__1 [QPR96578.1].

Nucleotides and nucleic acids
- O2 + 2 H2O + Urate => Hydrogen peroxide + CO2 + Allantoin in the cytoplasm. Uricase (EC 1.7.3.3), encoded by G_QPR94583__46__1 [QPR94583.1].

ROS Detoxification
- 2 H+ + 2 Superoxide anion => O2 + Hydrogen peroxide in the cytoplasm. Superoxide dismutase (EC 1.15.1.1), encoded by G_QPR92986__46__1 [QPR92986.1] or G_QPR92986__46__1 [QPR92986.1] or G_QPR92396__46__1 [QPR92396.1] or G_QPR96781__46__1 [QPR96781.1].
- 2 Hydrogen peroxide => O2 + 2 H2O in the cytoplasm. Catalase (EC 1.11.1.21, 1.11.1.6), encoded by G_QPR97914__46__1 [QPR97914.1] or G_QPR92473__46__1 [QPR92473.1] or G_QPR92473__46__1 [QPR92473.1] or G_QPR96031__46__1 [QPR96031.1] or G_QPR96031__46__1 [QPR96031.1].

Other Amino Acid Metabolism
- NAD+ + Choline => H+ + Betaine aldehyde + NADH in the cytoplasm. Choline dehydrogenase (EC 1.1.1.1), encoded by G_QPR93466__46__1 [QPR93466.1] or G_QPR97279__46__1 [QPR97279.1] or G_QPR96070__46__1 [QPR96070.1].

Alternate Carbon
- S-Adenosyl-L-methionine + Trans-Aconitate => S-Adenosyl-L-homocysteine + E-3-carboxy-2-pentenedioate 6-methyl ester in the cytoplasm. Trans-aconitate methyltransferase (EC 2.1.1.144), encoded by G_QPR97016__46__1 [QPR97016.1].
- Trans-Aconitate <=> Cis-Aconitate in the cytoplasm. Aconitate isomerase (spontaneous) (EC 5.3.3.7), spontaneous (no gene).

Biomass and maintenance functions
- ATP + H2O => H+ + ADP + Phosphate in the cytoplasm. ATP maintenance requirement (EC 3.6.1.5, 3.6.3.34, 3.6.3.20, 3.6.3.53, 3.6.3.8, 3.6.3.32, 3.6.4.12, 3.6.3.48, 3.6.3.40, 3.6.3.9, 3.6.3.23, 3.6.3.22, 3.6.3.54, 3.6.3.1, 3.6.1.8, 3.6.3.29, 3.6.3.17, 3.6.3.50, 3.6.3.39, 3.6.3.19, 3.6.3.4, 3.6.3.35, 3.6.3.16, 3.6.4.4, 3.6.3.37, 3.6.4.8, 3.6.3.31, 3.6.3.6, 3.6.4.5, 3.6.3.52, 3.6.3.2, 3.6.3.14, 3.6.3.51, 3.6.3.25, 3.6.3.38, 3.6.3.33, 3.6.3.43, 3.6.4.10, 3.6.4.13, 3.6.3.3, 3.6.3.10, 3.6.3.24, 3.6.3.44, 3.6.3.15, 3.6.3.5, 3.6.1.3, 3.6.1.15, 3.6.4.2, 3.6.4.3, 3.6.3.42, 3.6.3.11, 3.6.3.28, 3.6.3.30, 3.6.4.1, 3.6.4.11, 3.6.3.47, 3.6.4.6, 3.6.3.36, 3.6.3.21, 3.6.3.12, 3.6.3.18, 3.6.3.26, 3.6.3.27, 3.6.3.7, 3.6.4.9, 3.6.4.7, 3.6.3.46, 3.6.3.41, 3.6.3.49), no gene assigned.
- ATP + H2O => H+ + ADP + Phosphate in the cytoplasm. Nucleoside-triphosphatase (ATP) (EC 3.6.1.5, 3.6.3.34, 3.6.3.20, 3.6.3.53, 3.6.3.8, 3.6.3.32, 3.6.4.12, 3.6.3.48, 3.6.3.40, 3.6.3.9, 3.6.3.23, 3.6.3.22, 3.6.3.54, 3.6.3.1, 3.6.1.8, 3.6.3.29, 3.6.3.17, 3.6.3.50, 3.6.3.39, 3.6.3.19, 3.6.3.4, 3.6.3.35, 3.6.3.16, 3.6.4.4, 3.6.3.37, 3.6.4.8, 3.6.3.31, 3.6.3.6, 3.6.4.5, 3.6.3.52, 3.6.3.2, 3.6.3.14, 3.6.3.51, 3.6.3.25, 3.6.3.38, 3.6.3.33, 3.6.3.43, 3.6.4.10, 3.6.4.13, 3.6.3.3, 3.6.3.10, 3.6.3.24, 3.6.3.44, 3.6.3.15, 3.6.3.5, 3.6.1.3, 3.6.1.15, 3.6.4.2, 3.6.4.3, 3.6.3.42, 3.6.3.11, 3.6.3.28, 3.6.3.30, 3.6.4.1, 3.6.4.11, 3.6.3.47, 3.6.4.6, 3.6.3.36, 3.6.3.21, 3.6.3.12, 3.6.3.18, 3.6.3.26, 3.6.3.27, 3.6.3.7, 3.6.4.9, 3.6.4.7, 3.6.3.46, 3.6.3.41, 3.6.3.49), encoded by G_QPR94489__46__1 [QPR94489.1] or G_QPR94893__46__1 [QPR94893.1].

Selenoamino acid metabolism
- ATP + H2O + Selenide => Phosphate + AMP + Selenophosphate in the cytoplasm. Selenophosphate synthase (EC 2.7.9.3), encoded by G_QPR95695__46__1 [QPR95695.1].

Cofactor and Prosthetic Group Metabolism
- Hydrogen peroxide + Reduced thioredoxin => Oxidized thioredoxin + 2 H2O in the cytoplasm. Hydrogen peroxide reductase (thioredoxin) (EC 1.11.1.15, 1.11.1.16), encoded by (G_QPR94726__46__1 [QPR94726.1] and G_QPR94725__46__1 [QPR94725.1]) or G_QPR98294__46__1 [QPR98294.1] or G_QPR93671__46__1 [QPR93671.1] or G_QPR93575__46__1 [QPR93575.1] or G_QPR92420__46__1 [QPR92420.1] or G_QPR93592__46__1 [QPR93592.1].

Iron uptake and metabolism
- 2 Flavodoxin semi oxidized + NADPH => 2 Flavodoxin reduced + H+ + NADP+ in the cytoplasm. Flavodoxin reductase (NADPH), encoded by G_QPR94693__46__1 [QPR94693.1].

Benzoate degradation
- 3-Oxoadipyl-CoA + CoA => Acetyl-CoA + Succinyl-CoA in the cytoplasm. 3-oxoadipyl-CoA thiolase (EC 2.3.1.16, 2.3.1.174), encoded by G_QPR95915__46__1 [QPR95915.1] or G_QPR93880__46__1 [QPR93880.1] or G_QPR92977__46__1 [QPR92977.1] or G_QPR92582__46__1 [QPR92582.1] or G_QPR92237__46__1 [QPR92237.1] or G_QPR92231__46__1 [QPR92231.1] or G_QPR97734__46__1 [QPR97734.1] or G_QPR97730__46__1 [QPR97730.1] or G_QPR97474__46__1 [QPR97474.1] or G_QPR92399__46__1 [QPR92399.1].

Glutathione metabolism
- 2 Reduced glutathione + Hydrogen peroxide => 2 H2O + Oxidized glutathione in the cytoplasm. Glutathione peridoxase (EC 1.11.1.9), encoded by G_QPR93671__46__1 [QPR93671.1].

Terpenoid backbone biosynthesis
- Hydroxymethylglutaryl CoA => Acetyl-CoA + Acetoacetate in the cytoplasm. Hydroxymethylglutaryl-CoA lyase (EC 4.1.3.4), encoded by G_QPR96361__46__1 [QPR96361.1].

Glycine, serine and threonine metabolism
- NAD+ + H2O + Betaine aldehyde => 2 H+ + Glycine betaine + NADH in the cytoplasm. Betaine-aldehyde dehydrogenase (EC 1.2.1.8), encoded by G_QPR94226__46__1 [QPR94226.1].

Alternate Carbon and Nitrogen source, Amines and Polyamines Metabolism
- NADP+ + H2O + Betaine aldehyde => 2 H+ + Glycine betaine + NADPH in the cytoplasm. Betaine-aldehyde dehydrogenase (EC 1.2.1.8), encoded by G_QPR94226__46__1 [QPR94226.1].

Sulfite metabolism
- Hydrogen cyanide + Thiosulfate => Thiocyanate + H+ + Sulfite in the cytoplasm. Cyanide sulfurtransferase (EC 2.8.1.1), encoded by G_QPR94443__46__1 [QPR94443.1].

Riboflavin metabolism
- H2O + FMN => Phosphate + Riboflavin in the cytoplasm. Acid phosphatase (FMN) (EC 3.1.3.102, 3.1.3.2), encoded by G_QPR97704__46__1 [QPR97704.1].